AGORA2 Rhodococcus erythropolis XP: Purine synthesis
Organism: Rhodococcus erythropolis XP
12 reactions and 14 genes.

1. adenylsuccinate lyase, EC 4.3.2.2
   N6-(1,2-Dicarboxyethyl)-AMP <-> AMP + Fumarate  (cytosol)
   Genes: KEI_RS0116450
   Rhea 16856; KEGG R01083; MetaNetX MNXR95493

2. adenylosuccinate lyase, EC 4.3.2.2
   (S)-2-[5-Amino-1-(5-phospho-D-ribosyl)imidazole-4-carboxamido]succinate <-> 5-Amino-1-(5-Phospho-D-ribosyl)imidazole-4-carboxamide + Fumarate  (cytosol)
   Genes: KEI_RS0116450
   MetaNetX MNXR95494

3. Phosphoribosylaminoimidazolecarboxamide Formyltransferase, EC 2.1.2.3
   10-Formyltetrahydrofolate + 5-Amino-1-(5-Phospho-D-ribosyl)imidazole-4-carboxamide <-> 5-Formamido-1-(5-phospho-D-ribosyl)imidazole-4-carboxamide + 5,6,7,8-Tetrahydrofolate  (cytosol)
   Genes: 1078016.3.653_12.peg
   Rhea 22195; KEGG R04560; MetaNetX MNXR95639

4. IMP Cyclohydrolase, EC 2.1.2.3, 3.5.4.10
   H2O + IMP <-> 5-Formamido-1-(5-phospho-D-ribosyl)imidazole-4-carboxamide  (cytosol)
   Genes: 1078016.3.653_12.peg
   Rhea 18448; KEGG R01127; MetaNetX MNXR100783

5. Glutamine Phosphoribosyldiphosphate Amidotransferase, EC 2.4.2.14
   L-glutamine + H2O + 5-Phospho-alpha-D-ribose 1-diphosphate -> L-glutamate + Diphosphate + 5-Phospho-beta-D-ribosylamine  (cytosol)
   Genes: 1078016.3.1061.peg
   Rhea 14908; KEGG R01072; MetaNetX MNXR100287

6. phosphoribosylglycinamide synthetase, EC 6.3.4.13
   ATP + Glycine + 5-Phospho-beta-D-ribosylamine -> ADP + N1-(5-Phospho-D-ribosyl)glycinamide + H+ + phosphate  (cytosol)
   Genes: 1078016.3.3320.peg
   MetaNetX MNXR69784

7. phosphoribosylglycinamide formyltransferase, irreversible, EC 2.1.2.2
   10-Formyltetrahydrofolate + N1-(5-Phospho-D-ribosyl)glycinamide -> N2-Formyl-N1-(5-phospho-D-ribosyl)glycinamide + H+ + 5,6,7,8-Tetrahydrofolate  (cytosol)
   Genes: 1078016.3.6251_4.peg or 1078016.3.654_3.peg
   MetaNetX MNXR2551

8. Phosphoribosylformylglycinamidine Synthase, EC 6.3.5.3
   ATP + N2-Formyl-N1-(5-phospho-D-ribosyl)glycinamide + L-glutamine + H2O -> ADP + 2-(Formamido)-N1-(5-phospho-D-ribosyl)acetamidine + L-glutamate + H+ + phosphate  (cytosol)
   Genes: 1078016.3.1065_5.peg or 1078016.3.3355_7.peg or 1078016.3.3356_6.peg
   MetaNetX MNXR103165

9. phosphoribosylaminoimidazole synthase, EC 6.3.3.1
   ATP + 2-(Formamido)-N1-(5-phospho-D-ribosyl)acetamidine -> ADP + 5-amino-1-(5-phospho-D-ribosyl)imidazole + 2 H+ + phosphate  (cytosol)
   Genes: 1078016.3.1057_8.peg
   MetaNetX MNXR103157

10. Phosphoribosylaminoimidazole carboxylase, EC 4.1.1.21
   5-amino-1-(5-phospho-D-ribosyl)imidazole + ATP + Bicarbonate -> 5-amino-1-(5-phospho-D-ribosyl)imidazole-4-carboxylate + ADP + H+ + phosphate  (cytosol)
   Genes: 1078016.3.4174_9.peg or 1078016.3.4175_22.peg
   MetaNetX MNXR79878

11. phosphoribosylaminoimidazolesuccinocarboxamide synthase, EC 6.3.2.6
   5-amino-1-(5-phospho-D-ribosyl)imidazole-4-carboxylate + L-aspartate + ATP -> (S)-2-[5-Amino-1-(5-phospho-D-ribosyl)imidazole-4-carboxamido]succinate + ADP + H+ + phosphate  (cytosol)
   Genes: 1078016.3.3341_10.peg
   MetaNetX MNXR103158

12. GAR transformylase-T, EC 2.1.2.-
   ATP + Formate + N1-(5-Phospho-D-ribosyl)glycinamide -> ADP + N2-Formyl-N1-(5-phospho-D-ribosyl)glycinamide + H+ + phosphate  (cytosol)
   Genes: KEI_RS0130935
   MetaNetX MNXR2552